A KEGG organism pathway
Organism: Anaeromyxobacter dehalogenans 2CP-C (Prokaryotes > Bacteria > Myxococcota > Anaeromyxobacter)
Genes are placed on KEGG's reference pathway by orthology. The organism may not use every step.

[Reactions]
* 1D-myo-Inositol 3-phosphate => myo-Inositol. 1D-myo-Inositol 3-phosphate + H2O <=> myo-Inositol + Orthophosphate (R01187, EC 3.1.3.25). Catalysed by myo-inositol-1(or 4)-monophosphatase: Adeh_3387.
* Inositol 1-phosphate => myo-Inositol. Inositol 1-phosphate + H2O <=> myo-Inositol + Orthophosphate (R01185, EC 3.1.3.25). Catalysed by myo-inositol-1(or 4)-monophosphatase: Adeh_3387.
* 3-Oxopropanoate => Acetyl-CoA. 3-Oxopropanoate + CoA + NAD+ <=> Acetyl-CoA + CO2 + NADH + H+ (R00705, EC 1.2.1.18, 1.2.1.27). Catalysed by malonate-semialdehyde dehydrogenase (acetylating) / methylmalonate-semialdehyde dehydrogenase: Adeh_2245.
* 3-Oxopropanoate => Acetyl-CoA. 3-Oxopropanoate + CoA + NADP+ <=> Acetyl-CoA + CO2 + NADPH + H+ (R00706, EC 1.2.1.18). Catalysed by malonate-semialdehyde dehydrogenase (acetylating) / methylmalonate-semialdehyde dehydrogenase: Adeh_2245.
* Glycerone phosphate => D-Glyceraldehyde 3-phosphate. D-Glyceraldehyde 3-phosphate <=> Glycerone phosphate (R01015, EC 5.3.1.1). Catalysed by triosephosphate isomerase (TIM): Adeh_1532.
* myo-Inositol => 1D-myo-Inositol 3-phosphate. ATP + myo-Inositol <=> ADP + 1D-myo-Inositol 3-phosphate (R07279, EC 2.7.1.64). Catalysed by 1D-myo-inositol 3-kinase: Adeh_2985.
* myo-Inositol 4-phosphate => myo-Inositol. myo-Inositol 4-phosphate + H2O <=> myo-Inositol + Orthophosphate (R01186, EC 3.1.3.25). Catalysed by myo-inositol-1(or 4)-monophosphatase: Adeh_3387.
* D-Glucose 6-phosphate <=> 1D-myo-Inositol 3-phosphate (R07324, EC 5.5.1.4). Catalysed by myo-inositol-1-phosphate synthase: Adeh_1535, Adeh_4149.

[Other genes on the map]
* Adeh_3501: phosphoesterase [K21302; EC 3.1.3.64]

Name of this pathway: Inositol phosphate metabolism - Anaeromyxobacter dehalogenans 2CP-C
KEGG pathway ade00562
Class: Metabolism > Carbohydrate metabolism
